Path2Models BMID000000141174: Novobiocin biosynthesis
Organism: Neorickettsia sennetsu (strain Miyayama)
1 reaction and 1 gene.
The model assigns no subsystems; reactions are grouped by the KEGG pathway of their KEGG reaction, so a group may be only a fragment of its pathway. Arrows are two-way because the pipeline did not curate directions.

1. L-tyrosine:2-oxoglutarate aminotransferase (MNXR32524_i), EC 2.6.1.1, 2.6.1.5, 2.6.1.57, 2.6.1.9
   2-oxoglutarate + L-tyrosine zwitterion <=> 3-(4-hydroxyphenyl)pyruvate + L-glutamate  (intracellular)
   Genes: NSE_0758